One subsystem of CP038001 (sDiegoMart/coralme), a genome-scale metabolic model of an organism or community that the file does not name: 9 reactions and 14 genes.
The model file names no subsystems; reactions are grouped by the subsystem or pathway that their identifiers have in BiGG, VMH, KEGG or MetaCyc, so a group may be only a fragment of its pathway.

- H2O + Nicotinamide adenine dinucleotide + Glycolaldehyde → 2 H+ + Nicotinamide adenine dinucleotide - reduced + Glycolate in the cytosol. Glycolaldehyde dehydrogenase (EC 1.2.1.21, 1.2.1.-), encoded by G_PA14_11810 [DCC84_30080] or G_PA14_11810 [DCC84_30080].
- ATP + 2 Amino 4 hydroxy 6 hydroxymethyl 7 8 dihydropteridine → H+ + AMP + 2 Amino 4 hydroxy 6 hydroxymethyl 7 8 dihydropteridine diphosphate in the cytosol. 2-amino-4-hydroxy-6-hydroxymethyldihydropteridine diphosphokinase (EC 2.7.6.3), encoded by G_PA14_62570 [DCC84_04180] or G_PA14_07600 [DCC84_30950].
- 4-Aminobenzoate + 2 Amino 4 hydroxy 6 hydroxymethyl 7 8 dihydropteridine diphosphate → Diphosphate + Dihydropteroate in the cytosol. Dihydropteroate synthase (EC 2.5.1.15), encoded by G_PA14_62850 [DCC84_04075].
- 10-Formyltetrahydrofolate + H2O → H+ + Formate + 5,6,7,8-Tetrahydrofolate in the cytosol. Formyltetrahydrofolate deformylase (EC 3.5.1.10), encoded by G_PA14_56060 [DCC84_27075] or G_PA14_71530 [DCC84_31280].
- Nicotinamide adenine dinucleotide + Glycine + 5,6,7,8-Tetrahydrofolate → Ammonium + Nicotinamide adenine dinucleotide - reduced + CO2 + 5,10-Methylenetetrahydrofolate in the cytosol. Glycine Cleavage System (EC 1.4.4.2, 1.8.1.4, 2.1.2.10), encoded by (G_PA14_68860 [DCC84_32460] and G_PA14_68850 [DCC84_26805] and G_PA14_68870 [DCC84_32465] and G_PA14_43970 [DCC84_24350]) or (G_PA14_32985 [DCC84_26800] and G_PA14_68850 [DCC84_26805] and G_PA14_33040 [DCC84_26820] and G_PA14_43970 [DCC84_24350]).
- 2 H+ + Nicotinamide adenine dinucleotide phosphate - reduced + 5,10-Methylenetetrahydrofolate → Nicotinamide adenine dinucleotide phosphate + 5-Methyltetrahydrofolate in the cytosol. 5 10 methylenetetrahydrofolatereductase  NADPH (EC 1.5.1.20), encoded by G_PA14_05590 [DCC84_31660].
- Nicotinamide adenine dinucleotide phosphate + 5,10-Methylenetetrahydrofolate ⇌ Nicotinamide adenine dinucleotide phosphate - reduced + 5,10-Methenyltetrahydrofolate in the cytosol. Methylenetetrahydrofolate dehydrogenase (NADP) (EC 1.5.1.5, 3.5.4.9), encoded by G_PA14_41350 [DCC84_22835].
- H2O + 5,10-Methenyltetrahydrofolate ⇌ 10-Formyltetrahydrofolate + H+ in the cytosol. Methenyltetrahydrofolate cyclohydrolase (EC 1.5.1.15, 3.5.4.9, 1.5.1.5), encoded by G_PA14_41350 [DCC84_22835].
- 2 H+ + Nicotinamide adenine dinucleotide - reduced + 5,10-Methylenetetrahydrofolate → Nicotinamide adenine dinucleotide + 5-Methyltetrahydrofolate in the cytosol. 5,10-methylenetetrahydrofolate reductase (NADH) (EC 1.5.1.20), encoded by G_PA14_05590 [DCC84_31660].

Genes: G_PA14_62850, G_PA14_56060, G_PA14_71530, G_PA14_11810, G_PA14_62570, G_PA14_07600, G_PA14_41350, G_PA14_05590, G_PA14_68860, G_PA14_68850, G_PA14_68870, G_PA14_43970, G_PA14_32985, G_PA14_33040

Subsystem: Folate Metabolism